Taurine and hypotaurine metabolism in Nocardia cyriacigeorgica (strain GUH-2)
Subsystem of Path2Models BMID000000141036, a genome-scale metabolic model of Nocardia cyriacigeorgica (strain GUH-2). It holds 6 reactions and 13 genes.
The model assigns no subsystems; reactions are grouped by the KEGG pathway of their KEGG reaction, so a group may be only a fragment of its pathway. Arrows are two-way because the pipeline did not curate directions.

- H2O + L-alanine zwitterion + NAD(+) <=> H(+) + NADH(2-) + NH4(+) + pyruvate in the intracellular. L-Alanine:NAD+ oxidoreductase (deaminating) (EC 1.4.1.1), encoded by NOCYR_1677 or NOCYR_2246 or NOCYR_5280.
- H2O + NAD(+) + L-glutamate <=> H(+) + NADH(2-) + NH4(+) + 2-oxoglutarate in the intracellular. L-glutamate:NAD+ oxidoreductase (deaminating) (EC 1.4.1.2, 1.4.1.3, 1.4.1.4), encoded by NOCYR_0204 or NOCYR_1317 or NOCYR_2699 or NOCYR_2801 or NOCYR_0046 or NOCYR_0047.
- CO(2) + ammonioacetaldehyde + succinate(2-) + HSO(3)(-) <=> 2-oxoglutarate + taurine + dioxygen in the intracellular. Taurine, 2-oxoglutarate:O2 oxidoreductase (sulfite-forming) (EC 1.14.11.17), encoded by NOCYR_4376.
- taurine + (5-L-Glutamyl)-peptide <=> a peptide + 5-Glutamyl-taurine in the intracellular. (5-L-glutamyl)-peptide:taurine 5-glutamyltransferase (EC 2.3.2.2), encoded by NOCYR_3483.
- CoA + acetyl phosphate(2-) <=> acetyl-CoA(4-) + phosphate in the intracellular. acetyl-CoA:phosphate acetyltransferase (EC 2.3.1.8), encoded by NOCYR_5191.
- acetyl phosphate(2-) + ADP <=> acetate + ATP in the intracellular. ATP:acetate phosphotransferase (EC 2.7.2.1, 2.7.2.15), encoded by NOCYR_5190.